One subsystem of AGORA2 Clostridium perfringens CPE str F4969, a genome-scale metabolic model of Clostridium perfringens CPE str F4969, version 2.01: 21 reactions and 31 genes.

reaction | equation | compartment | EC | gene rule | PMID
1-Pyrroline-4-hydroxy-2-carboxylate aminohydrolase (decyclizing) | 1-Pyrroline-4-hydroxy-2-carboxylate + H2O + H+ ⇌ 2,5-Dioxopentanoate + Ammonium | cytosol | 3.5.4.22 | AC5_RS11415 | -
5-deoxyadenosine nuclosidase | 5-Deoxyadenosine + H2O → 5-deoxyribose + Adenine | cytosol | - | - | -
Adenosylmethionine Decarboxylase | S-Adenosyl-L-methionine + H+ → S-Adenosylmethioninamine + CO2 | cytosol | 4.1.1.50 | AC5_RS01615 | -
Arginine deiminase | L-arginine + H2O → L-citrulline + Ammonium | cytosol | 3.5.3.6 | (AC5_RS05295 or WP_003462829.1) or (AC5_RS05295 or WP_003462829.1) | -
arginine decarboxylase | L-arginine + H+ → agmatinium(2+) + CO2 | cytosol | 4.1.1.19 | WP_003461164.1 or AC5_RS01610 | -
agmatinase | agmatinium(2+) + H2O → Putrescine + Urea | cytosol | 3.5.3.11 | AC5_RS01600 or WP_003471202.1 | -
4-Guanidinobutanoate amidinohydrolase | 4-Guanidinobutanoate + H2O ⇌ 4-Aminobutanoate + Urea | cytosol | - | AC5_RS10510 or WP_004458196.1 | -
L-Arginine:glycine amidinotransferase | 4-Aminobutanoate + L-arginine ⇌ 4-Guanidinobutanoate + Ornithine | cytosol | - | AC5_RS08130 | -
Carbamate kinase | ATP + CO2 + Ammonium ⇌ ADP + Carbamoyl phosphate + 2 H+ | cytosol | 2.7.2.2 | AC5_RS05280 or WP_003462795.1 | -
N-acetylornithine carbamoyltransferase | N(2)-acetyl-L-ornithine + Carbamoyl phosphate → N-Acetyl-L-citrulline + phosphate | cytosol | 2.1.3.9 | I6G60_RS14975 or I6G60_RS14980 | -
Creatinine iminohydrolase | creatinine + H2O + H+ ⇌ N-Methylhydantoin + Ammonium | cytosol | - | AC5_RS11405 | -
L-Erythro-4-Hydroxyglutamate:2-Oxoglutarate Aminotransferase | 2-Oxoglutarate + erythro-4-hydroxy-L-glutamate(1-) → 4-hydroxy-2-oxoglutarate(2-) + L-glutamate | cytosol | 2.6.1.1 | AC5_RS02380 or WP_003468738.1 or AC5_RS11225 or AC5_RS09365 or WP_003469146.1 | -
2-dehydro-3-deoxy-phosphogluconate aldolase | 4-hydroxy-2-oxoglutarate(2-) ⇌ glyoxylate + Pyruvate | cytosol | 4.1.2.14 | (AC5_RS05385 and AC5_RS05385) or AC5_RS05385 | -
glutamate 5-kinase | ATP + L-glutamate → ADP + L-Glutamate 5-phosphate | cytosol | 2.7.2.11 | AC5_RS06185 or proB | -
Glutamate-5-semialdehyde dehydrogenase, reversible | L-Glutamate 5-phosphate + H+ + NADPH ⇌ L-Glutamate 5-semialdehyde + NADP+ + phosphate | cytosol | 1.2.1.41 | AC5_RS06180 | -
gamma-glutamyl-gamma aminobutyric acid dehydrogenase | gamma-glutamyl-gamma-butyraldehyde + H2O + NADP+ ⇌ gamma-glutamyl-gamma aminobutyric acid + 2 H+ + NADPH | cytosol | 1.2.1.- | AC5_RS09625 or I6G60_RS05820 | -
Gamma-glutamyl-gamma aminobutyric acid dehydrogenase, NAD | gamma-glutamyl-gamma-butyraldehyde + H2O + NAD+ ⇌ gamma-glutamyl-gamma aminobutyric acid + 2 H+ + NADH | cytosol | 1.2.1.- | I6G60_RS05820 or AC5_RS09625 | -
methylthioadenosine nucleosidase | 5-Methylthioadenosine + H2O → 5-Methylthio-D-ribose + Adenine | cytosol | 3.2.2.16 | (AC5_RS08625 or AC5_RS12510) and (AC5_RS12510 or AC5_RS08625) | -
L-ProlineNADP+ 5-oxidoreductase | NADP+ + L-proline ⇌ 1-Pyrroline-5-carboxylate + 2 H+ + NADPH | cytosol | 1.5.1.2 | WP_003469670.1 or AC5_RS12770 | -
L-ProlineNAD+ 5-Oxidoreductase | NAD+ + L-proline → 1-Pyrroline-5-carboxylate + 2 H+ + NADH | cytosol | 1.5.1.2, 1.5.99.8 | AC5_RS12770 or WP_003469670.1 | -
Succinylarginine dihydrolase | 2 H2O + 2 H+ + N2-Succinyl-L-arginine → CO2 + 2 Ammonium + N2-Succinyl-L-ornithine | cytosol | 2.6.1.69 | WP_003462829.1 or AC5_RS05295 | -

Genes: AC5_RS11415, AC5_RS10510, WP_004458196.1, I6G60_RS14975, I6G60_RS14980, AC5_RS01615, AC5_RS01600, WP_003471202.1, AC5_RS08130, AC5_RS05295, WP_003462829.1, WP_003461164.1, AC5_RS01610, AC5_RS05280, WP_003462795.1, AC5_RS11405, AC5_RS05385, AC5_RS02380, WP_003468738.1, AC5_RS11225, AC5_RS09365, WP_003469146.1, AC5_RS06180, AC5_RS09625, I6G60_RS05820, AC5_RS06185, proB, AC5_RS08625, AC5_RS12510, WP_003469670.1, AC5_RS12770

Subsystem: Arginine and proline metabolism